Peptide metabolism in Homo sapiens (part 2 of 2)
Subsystem of blankName (saracardoso/Metabolic_Models), a genome-scale metabolic model of Homo sapiens. It holds 242 reactions.

reaction | equation | compartment | EC | gene rule | PMID
Metabolism (Formation/Degradation) of LysCysHis | 2 H2O + Lysyl-Cysteinyl-Histidine -> cysteine + histidine + lysine | cytosol | - | - | - Closed in the default model.
Metabolism (Formation/Degradation) of LysGlnPhe | 2 H2O + Lysyl-Glutaminyl-Phenylalanine -> glutamine + lysine + phenylalanine | cytosol | - | - | - Closed in the default model.
Metabolism (Formation/Degradation) of LysGluGlu | 2 H2O + Lysyl-Glutamyl-Glutamate -> 2 glutamate + lysine | cytosol | - | - | - Closed in the default model.
Metabolism (Formation/Degradation) of LysLysLys | 2 H2O + Lysyl-Lysyl-Lysine -> 3 lysine | cytosol | - | - | - Closed in the default model.
Metabolism (Formation/Degradation) of LysPheIle | 2 H2O + Lysyl-Phenylalanyl-Isoleucine -> isoleucine + lysine + phenylalanine | cytosol | - | - | - Closed in the default model.
Metabolism (Formation/Degradation) of LysTrpArg | 2 H2O + Lysyl-Tryptophanyl-Arginine -> arginine + lysine + tryptophan | cytosol | - | - | - Closed in the default model.
Metabolism (Formation/Degradation) of LystyrIle | 2 H2O + Lysyl-Tyrosyl-Isoleucine -> isoleucine + lysine + tyrosine | cytosol | - | - | - Closed in the default model.
Metabolism (Formation/Degradation) of LysValPhe | 2 H2O + Lysyl-Valyl-Phenylalanine -> lysine + phenylalanine + valine | cytosol | - | - | - Closed in the default model.
Metabolism (Formation/Degradation) of LysValTrp | 2 H2O + Lysyl-Valyl-Tryptophan -> lysine + tryptophan + valine | cytosol | - | - | - Closed in the default model.
Metabolism (Formation/Degradation) of MetArgLeu | 2 H2O + Methionyl-Arginyl-Leucine -> arginine + leucine + methionine | cytosol | - | - | - Closed in the default model.
Metabolism (Formation/Degradation) of MetAsntyr | 2 H2O + Methionyl-Asparaginyl-Tyrosine -> asparagine + methionine + tyrosine | cytosol | - | - | - Closed in the default model.
Metabolism (Formation/Degradation) of MetGlntyr | 2 H2O + Methionyl-Glutaminyl-Tyrosine -> glutamine + methionine + tyrosine | cytosol | - | - | - Closed in the default model.
Metabolism (Formation/Degradation) of MetGlyArg | 2 H2O + Methionyl-Glycyl-Arginine -> arginine + glycine + methionine | cytosol | - | - | - Closed in the default model.
Metabolism (Formation/Degradation) of MetHisLys | 2 H2O + Methionyl-Histidyl-Lysine -> histidine + lysine + methionine | cytosol | - | - | - Closed in the default model.
Metabolism (Formation/Degradation) of MetMetIle | 2 H2O + Methionyl-Methionyl-Isoleucine -> isoleucine + 2 methionine | cytosol | - | - | - Closed in the default model.
Metabolism (Formation/Degradation) of MetPheArg | 2 H2O + Methionyl-Phenylalanyl-Arginine -> arginine + methionine + phenylalanine | cytosol | - | - | - Closed in the default model.
Metabolism (Formation/Degradation) of MetTrpPhe | 2 H2O + Methionyl-Tryptophanyl-Phenylalanine -> methionine + phenylalanine + tryptophan | cytosol | - | - | - Closed in the default model.
Metabolism (Formation/Degradation) of PheAsnMet | 2 H2O + Phenylalanyl-Asparaginyl-Methionine -> asparagine + methionine + phenylalanine | cytosol | - | - | - Closed in the default model.
Metabolism (Formation/Degradation) of PheAsp | H2O + Phenylalanyl-Aspartate -> aspartate + phenylalanine | cytosol | - | - | - Closed in the default model.
Metabolism (Formation/Degradation) of PheGlnPhe | 2 H2O + Phenylalanyl-Glutaminyl-Phenylalanine -> glutamine + 2 phenylalanine | cytosol | - | - | - Closed in the default model.
Metabolism (Formation/Degradation) of PheLeu | H2O + Phenylalanyl-Leucine -> leucine + phenylalanine | cytosol | - | - | - Closed in the default model.
Metabolism (Formation/Degradation) of PheLeuAsp | 2 H2O + Phenylalanyl-Leucyl-Aspartate -> aspartate + leucine + phenylalanine | cytosol | - | - | - Closed in the default model.
Metabolism (Formation/Degradation) of PheLeuHis | 2 H2O + Phenylalanyl-Leucyl-Histidine -> histidine + leucine + phenylalanine | cytosol | - | - | - Closed in the default model.
Metabolism (Formation/Degradation) of PheLysAla | 2 H2O + Phenylalanyl-Lysyl-Alanine -> alanine + lysine + phenylalanine | cytosol | - | - | - Closed in the default model.
Metabolism (Formation/Degradation) of PheLysPro | 2 H2O + Phenylalanyl-Lysyl-Proline -> lysine + phenylalanine + proline | cytosol | - | - | - Closed in the default model.
Metabolism (Formation/Degradation) of PhePhe | H2O + Phenylalanyl-Phenylalanine -> 2 phenylalanine | cytosol | - | - | - Closed in the default model.
Metabolism (Formation/Degradation) of PhePheAsn | 2 H2O + Phenylalanyl-Phenylalaninyl-Asparagine -> asparagine + 2 phenylalanine | cytosol | - | - | - Closed in the default model.
Metabolism (Formation/Degradation) of PhePheThr | 2 H2O + Phenylalanyl-Phenylalaninyl-Threonine -> 2 phenylalanine + threonine | cytosol | - | - | - Closed in the default model.
Metabolism (Formation/Degradation) of PheProArg | 2 H2O + Phenylalanyl-Prolyl-Arginine -> arginine + phenylalanine + proline | cytosol | - | - | - Closed in the default model.
Metabolism (Formation/Degradation) of PheSerTrp | 2 H2O + Phenylalanyl-Seryl-Tryptophan -> phenylalanine + serine + tryptophan | cytosol | - | - | - Closed in the default model.
Metabolism (Formation/Degradation) of PheThrLys | 2 H2O + Phenylalanyl-Threonyl-Lysine -> lysine + phenylalanine + threonine | cytosol | - | - | - Closed in the default model.
Metabolism (Formation/Degradation) of PheTrpLeu | 2 H2O + Phenylalanyl-Tryptophanyl-Leucine -> leucine + phenylalanine + tryptophan | cytosol | - | - | - Closed in the default model.
Metabolism (Formation/Degradation) of Phetyr | H2O + Phenylalanyl-Tyrosine -> phenylalanine + tyrosine | cytosol | - | - | - Closed in the default model.
Metabolism (Formation/Degradation) of PhetyrGln | 2 H2O + Phenylalanyl-Tyrosinyl-Glutamine -> glutamine + phenylalanine + tyrosine | cytosol | - | - | - Closed in the default model.
Metabolism (Formation/Degradation) of PhetyrLys | 2 H2O + Phenylalanyl-Tyrosinyl-Lysine -> lysine + phenylalanine + tyrosine | cytosol | - | - | - Closed in the default model.
Metabolism (Formation/Degradation) of ProArgAsp | 2 H2O + Prolyl-Arginyl-Aspartate -> arginine + aspartate + proline | cytosol | - | - | - Closed in the default model.
Metabolism (Formation/Degradation) of ProArgCys | 2 H2O + Prolyl-Arginyl-Cysteine -> arginine + cysteine + proline | cytosol | - | - | - Closed in the default model.
Metabolism (Formation/Degradation) of ProAsnCys | 2 H2O + Prolyl-Asparaginyl-Cysteine -> asparagine + cysteine + proline | cytosol | - | - | - Closed in the default model.
Metabolism (Formation/Degradation) of ProCys | H2O + Prolyl-Cysteine -> cysteine + proline | cytosol | - | - | - Closed in the default model.
Metabolism (Formation/Degradation) of ProGlnPro | 2 H2O + Prolyl-Glutaminyl-Proline -> glutamine + 2 proline | cytosol | - | - | - Closed in the default model.
Metabolism (Formation/Degradation) of ProGluLys | 2 H2O + Prolyl-Glutamatsyl-Lysine -> glutamate + lysine + proline | cytosol | - | - | - Closed in the default model.
Metabolism (Formation/Degradation) of ProHis | H2O + Prolyl-Histidine -> histidine + proline | cytosol | - | - | - Closed in the default model.
Metabolism (Formation/Degradation) of ProHistyr | 2 H2O + Prolyl-Histidyl-Tyrosine -> H+ + histidine + proline + tyrosine | cytosol | - | - | - Closed in the default model.
Metabolism (Formation/Degradation) of ProLeuArg | 2 H2O + Prolyl-Leucyl-Arginine -> arginine + leucine + proline | cytosol | - | - | - Closed in the default model.
Metabolism (Formation/Degradation) of ProLysPro | 2 H2O + Prolyl-Lysyl-Proline -> lysine + 2 proline | cytosol | - | - | - Closed in the default model.
Metabolism (Formation/Degradation) of ProPhe | H2O + Prolyl-Phenylalanine -> phenylalanine + proline | cytosol | - | - | - Closed in the default model.
Metabolism (Formation/Degradation) of ProProArg | 2 H2O + Prolyl-Prolyl-Arginine -> arginine + 2 proline | cytosol | - | - | - Closed in the default model.
Metabolism (Formation/Degradation) of ProProPro | 2 H2O + Prolyl-Prolyl-Proline -> 3 proline | cytosol | - | - | - Closed in the default model.
Metabolism (Formation/Degradation) of ProTrpLys | 2 H2O + Prolyl-Tryptophanyl-Lysine -> lysine + proline + tryptophan | cytosol | - | - | - Closed in the default model.
Metabolism (Formation/Degradation) of ProTrpThr | 2 H2O + Prolyl-Tryptophanyl-Threonine -> proline + threonine + tryptophan | cytosol | - | - | - Closed in the default model.
Metabolism (Formation/Degradation) of ProValGln | 2 H2O + Prolyl-Valyl-Glutamine -> glutamine + proline + valine | cytosol | - | - | - Closed in the default model.
Metabolism (Formation/Degradation) of SerArgAla | 2 H2O + Seryl-Arginyl-Alanine -> alanine + arginine + serine | cytosol | - | - | - Closed in the default model.
Metabolism (Formation/Degradation) of SerArgTrp | 2 H2O + Seryl-Arginyl-Tryptophan -> arginine + serine + tryptophan | cytosol | - | - | - Closed in the default model.
Metabolism (Formation/Degradation) of SerCysArg | 2 H2O + Seryl-Cysteinyl-Arginine -> arginine + cysteine + serine | cytosol | - | - | - Closed in the default model.
Metabolism (Formation/Degradation) of SerGlyGlu | 2 H2O + Seryl-Glycyl-Glutamate -> glutamate + glycine + serine | cytosol | - | - | - Closed in the default model.
Metabolism (Formation/Degradation) of SerLysHis | 2 H2O + Seryl-Lysyl-Histidine -> histidine + lysine + serine | cytosol | - | - | - Closed in the default model.
Metabolism (Formation/Degradation) of SerPheLys | 2 H2O + Seryl-Phenylalanyl-Lysine -> lysine + phenylalanine + serine | cytosol | - | - | - Closed in the default model.
Metabolism (Formation/Degradation) of SerTrpHis | 2 H2O + Seryl-Tryptophanyl-Histidine -> histidine + serine + tryptophan | cytosol | - | - | - Closed in the default model.
Metabolism (Formation/Degradation) of ThrArgtyr | 2 H2O + Threonyl-Arginyl-Tyrosine -> arginine + threonine + tyrosine | cytosol | - | - | - Closed in the default model.
Metabolism (Formation/Degradation) of ThrAsntyr | 2 H2O + Threonyl-Asparaginyl-Tyrosine -> asparagine + threonine + tyrosine | cytosol | - | - | - Closed in the default model.
Metabolism (Formation/Degradation) of ThrGlnGlu | 2 H2O + Threonyl-Glutaminyl-Glutamate -> glutamate + glutamine + threonine | cytosol | - | - | - Closed in the default model.
Metabolism (Formation/Degradation) of ThrGlntyr | 2 H2O + Threonyl-Glutaminyl-Tyrosine -> glutamine + threonine + tyrosine | cytosol | - | - | - Closed in the default model.
Metabolism (Formation/Degradation) of ThrHisHis | 2 H2O + Threonyl-Histidinyl-Histidine -> 2 histidine + threonine | cytosol | - | - | - Closed in the default model.
Metabolism (Formation/Degradation) of ThrIleArg | 2 H2O + Threonyl-Isoleucyl-Arginine -> arginine + isoleucine + threonine | cytosol | - | - | - Closed in the default model.
Metabolism (Formation/Degradation) of ThrMetArg | 2 H2O + Threonyl-Methionyl-Arginine -> arginine + methionine + threonine | cytosol | - | - | - Closed in the default model.
Metabolism (Formation/Degradation) of ThrPheArg | 2 H2O + Threonyl-Phenylalanyl-Arginine -> arginine + phenylalanine + threonine | cytosol | - | - | - Closed in the default model.
Metabolism (Formation/Degradation) of ThrSerArg | 2 H2O + Threonyl-Seryl-Arginine -> arginine + serine + threonine | cytosol | - | - | - Closed in the default model.
Metabolism (Formation/Degradation) of ThrThrArg | 2 H2O + Threonyl-Threonyl-Arginine -> arginine + 2 threonine | cytosol | - | - | - Closed in the default model.
Metabolism (Formation/Degradation) of ThrtyrMet | 2 H2O + Threonyl-Tyrosyl-Methionine -> methionine + threonine + tyrosine | cytosol | - | - | - Closed in the default model.
Metabolism (Formation/Degradation) of TrpAlaPro | 2 H2O + Tryptophanyl-Alanyl-Proline -> alanine + proline + tryptophan | cytosol | - | - | - Closed in the default model.
Metabolism (Formation/Degradation) of TrpArgAla | 2 H2O + Tryptophanyl-Arginyl-Alanine -> alanine + arginine + tryptophan | cytosol | - | - | - Closed in the default model.
Metabolism (Formation/Degradation) of TrpAspAsp | 2 H2O + Tryptophanyl-Aspartyl-Aspartate -> 2 aspartate + tryptophan | cytosol | - | - | - Closed in the default model.
Metabolism (Formation/Degradation) of TrpGlnGln | 2 H2O + Tryptophanyl-Glutaminyl-Glutamine -> 2 glutamine + tryptophan | cytosol | - | - | - Closed in the default model.
Metabolism (Formation/Degradation) of TrpGluGly | 2 H2O + Tryptophanyl-Glutamyl-Glycine -> glutamate + glycine + tryptophan | cytosol | - | - | - Closed in the default model.
Metabolism (Formation/Degradation) of TrpGluLeu | 2 H2O + Tryptophanyl-Glutamyl-Leucine -> glutamate + leucine + tryptophan | cytosol | - | - | - Closed in the default model.
Metabolism (Formation/Degradation) of TrpGluPro | 2 H2O + Tryptophanyl-Glutamyl-Proline -> glutamate + proline + tryptophan | cytosol | - | - | - Closed in the default model.
Metabolism (Formation/Degradation) of TrpGlutyr | 2 H2O + Tryptophanyl-Glutamyl-Tyrosine -> glutamate + tryptophan + tyrosine | cytosol | - | - | - Closed in the default model.
Metabolism (Formation/Degradation) of TrpGlyVal | 2 H2O + Tryptophanyl-Glycyl-Valine -> glycine + tryptophan + valine | cytosol | - | - | - Closed in the default model.
Metabolism (Formation/Degradation) of TrpHisMet | 2 H2O + Tryptophanyl-Histidyl-Methionine -> histidine + methionine + tryptophan | cytosol | - | - | - Closed in the default model.
Metabolism (Formation/Degradation) of TrpIleLys | 2 H2O + Tryptophanyl-Isoleucyl-Lysine -> isoleucine + lysine + tryptophan | cytosol | - | - | - Closed in the default model.
Metabolism (Formation/Degradation) of TrpIleTrp | 2 H2O + Tryptophanyl-Isoleucyl-Tryptophan -> isoleucine + 2 tryptophan | cytosol | - | - | - Closed in the default model.
Metabolism (Formation/Degradation) of TrpLeuVal | 2 H2O + Tryptophanyl-Leucyl-Valine -> leucine + tryptophan + valine | cytosol | - | - | - Closed in the default model.
Metabolism (Formation/Degradation) of TrpLys | H2O + Tryptophanyl-Lysine -> lysine + tryptophan | cytosol | - | - | - Closed in the default model.
Metabolism (Formation/Degradation) of TrpMetArg | 2 H2O + Tryptophanyl-Methionyl-Arginine -> arginine + methionine + tryptophan | cytosol | - | - | - Closed in the default model.
Metabolism (Formation/Degradation) of TrpMetVal | 2 H2O + Tryptophanyl-Methionyl-Valine -> methionine + tryptophan + valine | cytosol | - | - | - Closed in the default model.
Metabolism (Formation/Degradation) of TrpPhe | H2O + Tryptophanyl-Phenylalanine -> phenylalanine + tryptophan | cytosol | - | - | - Closed in the default model.
Metabolism (Formation/Degradation) of TrpProLeu | 2 H2O + Tryptophanyl-Prolyl-Leucine -> leucine + proline + tryptophan | cytosol | - | - | - Closed in the default model.
Metabolism (Formation/Degradation) of TrpProVal | 2 H2O + Tryptophanyl-Prolyl-Valine -> proline + tryptophan + valine | cytosol | - | - | - Closed in the default model.
Metabolism (Formation/Degradation) of TrpSertyr | 2 H2O + Tryptophanyl-Seryl-Tyrosine -> serine + tryptophan + tyrosine | cytosol | - | - | - Closed in the default model.
Metabolism (Formation/Degradation) of TrpThrGlu | 2 H2O + Tryptophanyl-Threonyl-Glutamate -> glutamate + threonine + tryptophan | cytosol | - | - | - Closed in the default model.
Metabolism (Formation/Degradation) of TrpThrIle | 2 H2O + Tryptophanyl-Threonyl-Isoleucine -> isoleucine + threonine + tryptophan | cytosol | - | - | - Closed in the default model.
Metabolism (Formation/Degradation) of TrpThrtyr | 2 H2O + Tryptophanyl-Threonyl-Tyrosine -> threonine + tryptophan + tyrosine | cytosol | - | - | - Closed in the default model.
Metabolism (Formation/Degradation) of TrptyrGln | 2 H2O + Tryptophanyl-Tyrosyl-Glutamine -> glutamine + tryptophan + tyrosine | cytosol | - | - | - Closed in the default model.
Metabolism (Formation/Degradation) of Trptyrtyr | 2 H2O + Tryptophanyl-Tyrosyl-Tyrosine -> tryptophan + 2 tyrosine | cytosol | - | - | - Closed in the default model.
Metabolism (Formation/Degradation) of TrpValAsp | 2 H2O + Tryptophanyl-Valyl-Aspartate -> aspartate + tryptophan + valine | cytosol | - | - | - Closed in the default model.
Metabolism (Formation/Degradation) of TyrAla | H2O + Tyrosyl-Alanine -> alanine + tyrosine | cytosol | - | - | - Closed in the default model.
Metabolism (Formation/Degradation) of TyrAlaPhe | 2 H2O + Tyrosyl-Alaninyl-Phenylalanine -> alanine + phenylalanine + tyrosine | cytosol | - | - | - Closed in the default model.
Metabolism (Formation/Degradation) of TyrArgGlu | 2 H2O + Tyrosyl-Arginyl-Glutamate -> arginine + glutamate + tyrosine | cytosol | - | - | - Closed in the default model.
Metabolism (Formation/Degradation) of TyrArgSer | 2 H2O + Tyrosyl-Arginyl-Serine -> arginine + serine + tyrosine | cytosol | - | - | - Closed in the default model.
Metabolism (Formation/Degradation) of TyrAspArg | 2 H2O + Tyrosyl-Aspartyl-Arginine -> arginine + aspartate + tyrosine | cytosol | - | - | - Closed in the default model.
Metabolism (Formation/Degradation) of TyrCysGly | 2 H2O + Tyrosyl-Cysteinyl-Glycine -> cysteine + glycine + tyrosine | cytosol | - | - | - Closed in the default model.
Metabolism (Formation/Degradation) of TyrCysThr | 2 H2O + Tyrosyl-Cysteinyl-Threonine -> cysteine + threonine + tyrosine | cytosol | - | - | - Closed in the default model.
Metabolism (Formation/Degradation) of TyrGlu | H2O + Tyrosyl-Glutamate -> glutamate + tyrosine | cytosol | - | - | - Closed in the default model.
Metabolism (Formation/Degradation) of TyrLeuArg | 2 H2O + Tyrosyl-Leucyl-Arginine -> arginine + leucine + tyrosine | cytosol | - | - | - Closed in the default model.
Metabolism (Formation/Degradation) of TyrPhetyr | 2 H2O + Tyrosyl-Phenylalanyl-Tyrosine -> phenylalanine + 2 tyrosine | cytosol | - | - | - Closed in the default model.
Metabolism (Formation/Degradation) of TyrThr | H2O + Tyrosyl-Threonine -> threonine + tyrosine | cytosol | - | - | - Closed in the default model.
Metabolism (Formation/Degradation) of TyrTrpPhe | 2 H2O + Tyrosyl-Tryptophanyl-Phenylalanine -> phenylalanine + tryptophan + tyrosine | cytosol | - | - | - Closed in the default model.
Metabolism (Formation/Degradation) of Tyrtyr | H2O + Tyrosyl-Tyrosine -> 2 tyrosine | cytosol | - | - | - Closed in the default model.
Metabolism (Formation/Degradation) of TyrValMet | 2 H2O + Tyrosyl-Valyl-Methionine -> methionine + tyrosine + valine | cytosol | - | - | - Closed in the default model.
Metabolism (Formation/Degradation) of ValArgGly | 2 H2O + Valyl-Arginyl-Glycine -> arginine + glycine + valine | cytosol | - | - | - Closed in the default model.
Metabolism (Formation/Degradation) of ValHisAsn | 2 H2O + Valyl-Histidyl-Asparagine -> asparagine + histidine + valine | cytosol | - | - | - Closed in the default model.
Metabolism (Formation/Degradation) of ValLeuPhe | 2 H2O + Valyl-Leucyl-Phenylalanine -> leucine + phenylalanine + valine | cytosol | - | - | - Closed in the default model.
Metabolism (Formation/Degradation) of ValLystyr | 2 H2O + Valyl-Lysyl-Tyrosine -> lysine + tyrosine + valine | cytosol | - | - | - Closed in the default model.
Metabolism (Formation/Degradation) of ValPheArg | 2 H2O + Valyl-Phenylalanyl-Arginine -> arginine + phenylalanine + valine | cytosol | - | - | - Closed in the default model.
Metabolism (Formation/Degradation) of ValProTrp | 2 H2O + Valyl-Prolyl-Tryptophan -> proline + tryptophan + valine | cytosol | - | - | - Closed in the default model.
Metabolism (Formation/Degradation) of ValSerArg | 2 H2O + Valyl-Seryl-Arginine -> arginine + serine + valine | cytosol | - | - | - Closed in the default model.
Metabolism (Formation/Degradation) of ValTrpPhe | 2 H2O + Valyl-Tryptophanyl-Phenylalanine -> phenylalanine + tryptophan + valine | cytosol | - | - | - Closed in the default model.
Metabolism (Formation/Degradation) of ValTrpVal | 2 H2O + Valyl-Tryptophanyl-Valine -> tryptophan + 2 valine | cytosol | - | - | - Closed in the default model.
Metabolism (Formation/Degradation) of ValVal | H2O + Valyl-Valine -> 2 valine | cytosol | - | - | - Closed in the default model.
Metabolism (Formation/Degradation) of TrpGlyAsp | 2 H2O + Tryptophanyl-Glycyl-Aspartate -> aspartate + glycine + tryptophan | cytosol | - | - | - Closed in the default model.